One subsystem of BT (cumbof/muODE), a genome-scale metabolic model of an organism or community that the file does not name: 3 reactions and 2 genes.

1. ATP:D-Gluconate 6-phosphotransferase, EC 2.7.1.12
   ATP + GLCN → H+ + ADP + 6-Phospho-D-gluconate  (cytosol)
   Genes: CP092641_1_2330

2. D-Gluconate:NAD+ 5-oxidoreductase, EC 1.1.1.69
   NAD + GLCN ⇌ H+ + NADH + 5-Dehydrogluconate  (cytosol)
   Genes: CP092641_1_1112

3. D-Gluconate:NADP+ 5-oxidoreductase, EC 1.1.1.69
   NADP + GLCN ⇌ H+ + NADPH + 5-Dehydrogluconate  (cytosol)
   Genes: CP092641_1_1112

Subsystem: L-idonate degradation